One subsystem of blankName (saracardoso/Metabolic_Models), a genome-scale metabolic model of Homo sapiens: 10 reactions and 3 genes.

reaction | equation | compartment | EC | gene rule | PMID
3- (4-Hydroxyphenyl-)Lactate Formation | 4-hydroxyphenylpyruvate + H+ + NADH -> NAD+ + 4-hydroxyphenyllactate | mitochondria | - | - | 11583838, 12232327 Closed in the default model.
4-Hydroxycinnamate Formation | 4-hydroxyphenyllactate -> H2O + 4-coumarate | mitochondria | - | - | 11583838, 12232327 Closed in the default model.
P-Coumaroyl Coenzyme A Formation | ATP + CoA + 4-coumarate -> AMP + PPi + 4-coumaroyl-CoA | mitochondria | 6.2.1.12 | - | 11583838, 12232327 Closed in the default model.
4-Hydroxybenzoyl Coenzyme A Formation | CoA + H2O + NAD+ + 4-coumaroyl-CoA -> acetyl-CoA + H+ + NADH + 4-hydroxybenzoyl-CoA | mitochondria | - | - | 11583838, 12232327 Closed in the default model.
4-Hydroxybenzoate Formation | H2O + 4-hydroxybenzoyl-CoA -> 4-hydroxybenzoate + CoA + H+ | mitochondria | - | - | 11583838, 12232327 Closed in the default model.
Hydroxylation of 3-Decaprenyl-4-Hydroxybenzoate (NADH) | 3-decaprenyl-4-hydroxybenzoate + H+ + NADH + O2 -> 3,4-dihydroxy-5-all-trans-decaprenylbenzoate + H2O + NAD+ | mitochondria | - | - | 11051212
Ubiquinone Biosynthesis Monooxgenase Coq6 | 2-methoxy-6-(all-trans-decaprenyl)phenol + O2 -> H2O + 2-Decaprenyl-6-Methoxy-1,4-Benzoquinone | mitochondria | - | COQ6 | 11051212, 1965190, 7380842
Ubiquinone Biosynthesis Methyltransferase Coq5 | SAM + 2-Decaprenyl-6-Methoxy-1,4-Benzoquinone -> H+ + SAH + 2-Decaprenyl-6-Methoxy-3-Methyl-1,4-Benzoquinone | mitochondria | - | - | 10777520, 1965190, 7380842
Ubiquinone Biosynthesis Coq7 | H+ + NADPH + O2 + 2-Decaprenyl-6-Methoxy-3-Methyl-1,4-Benzoquinone -> H2O + NADP+ + 2-Decaprenyl-5-Hydroxy-6-Methoxy-3-Methyl-1,4-Benzoquinone | mitochondria | 3.1.1.1 | COQ7 | 11051212, 1965190, 7380842
Methyltransferase Coq3 | SAM + 2-Decaprenyl-5-Hydroxy-6-Methoxy-3-Methyl-1,4-Benzoquinone -> H+ + SAH + ubiquinone | mitochondria | - | COQ3 | 10777520, 11051212, 1965190, 7380842

Subsystem: Ubiquinone synthesis